AGORA2 Faecalibacterium prausnitzii L2 6: Phenylalanine metabolism
Organism: Faecalibacterium prausnitzii L2 6
11 reactions and 14 genes.

reaction | equation | compartment | EC | gene rule | PMID
3-deoxy-D-arabino-heptulosonate 7-phosphate synthetase | D-Erythrose 4-phosphate + H2O + Phosphoenolpyruvate → 2-Dehydro-3-deoxy-D-arabino-heptonate 7-phosphate + phosphate | cytosol | 4.1.2.15 | 718252.3.peg.2157 or (718252.3.peg.2534 and 718252.3.peg.2535) | -
3-dehydroquinate synthase | 2-Dehydro-3-deoxy-D-arabino-heptonate 7-phosphate → 3-Dehydroquinate + phosphate | cytosol | 4.2.3.4 | 718252.3.peg.2539 | -
3-dehydroquinate dehydratase, irreversible | 3-Dehydroquinate → 3-Dehydroshikimate + H2O | cytosol | 4.2.1.10 | 718252.3.peg.1310 or 718252.3.peg.2536 | -
shikimate dehydrogenase | 3-Dehydroshikimate + H+ + NADPH ⇌ NADP+ + Shikimate | cytosol | 1.1.1.25 | 718252.3.peg.2537 | -
shikimate kinase | ATP + Shikimate → ADP + H+ + Shikimate 5-phosphate | cytosol | 2.7.1.71 | 718252.3.2537_1.peg | -
3-phosphoshikimate 1-carboxyvinyltransferase | Phosphoenolpyruvate + Shikimate 5-phosphate ⇌ 5-O-(1-Carboxyvinyl)-3-phosphoshikimate + phosphate | cytosol | 2.5.1.19 | 718252.3.2533_6.peg | -
chorismate synthase | 5-O-(1-Carboxyvinyl)-3-phosphoshikimate → chorismate + phosphate | cytosol | 4.2.3.5 | 718252.3.2538_9.peg | -
chorismate mutase | chorismate → Prephenate | cytosol | 5.4.99.5 | 718252.3.2540_10_13.peg | -
L-arogenate:2-oxoglutarate aminotransferase | L-Arogenate + Oxaloacetate ⇌ L-aspartate + Prephenate | cytosol | 2.6.1.57 | 718252.3.2476_16_21.peg or 718252.3.2476_16_21.peg or 718252.3.256_21.peg or 718252.3.3104_21.peg | -
prephenate dehydratase | H+ + Prephenate → CO2 + H2O + keto-phenylpyruvate | cytosol | 4.2.1.51 | 718252.3.2540_10_13.peg | -
Phenylalanine Transaminase | 2-Oxoglutarate + L-phenylalanine ⇌ L-glutamate + keto-phenylpyruvate | cytosol | 2.6.1.1, 2.6.1.42, 2.6.1.5, 2.6.1.57, 2.6.1.58, 2.6.1.9 | 718252.3.2476_16_21.peg or 718252.3.2476_16_21.peg or 718252.3.256_21.peg or 718252.3.3104_21.peg | -

Genes: 718252.3.2540_10_13.peg, 718252.3.2538_9.peg, 718252.3.peg.2157, 718252.3.peg.2534, 718252.3.peg.2535, 718252.3.peg.2539, 718252.3.peg.1310, 718252.3.peg.2536, 718252.3.2476_16_21.peg, 718252.3.256_21.peg, 718252.3.3104_21.peg, 718252.3.2533_6.peg, 718252.3.peg.2537, 718252.3.2537_1.peg